allOutput (diCenzo-GC/S_meliloti_pSymA_swapping): Pentose and glucuronate interconversions
Organism: an organism or community that the file does not name
16 reactions and 23 genes.
The model file names no subsystems; reactions are grouped by the subsystem or pathway that their identifiers have in BiGG, VMH, KEGG or MetaCyc, so a group may be only a fragment of its pathway.

1. 2,5-dioxopentanoate:NADP+ 5-oxidoreductase (rxn00196_c0), EC 1.2.1.26, 1.2.1.3
   NADP + H2O + 2,5-Dioxopentanoate -> NADPH + 2 H+ + 2-Oxoglutarate  (cytosol)
   Genes: Annotated_BL225C.CDS.13119 or Annotated_BL225C.CDS.12216

2. UTP:alpha-D-glucose-1-phosphate uridylyltransferase (rxn00213_c0), EC 2.7.7.9
   UTP + Glucose-1-phosphate <-> PPi + UDP-glucose  (cytosol)
   Genes: (smc04023 or Annotated_BL225C.CDS.12315) or ((smc04023))

3. UDPglucose:NAD+ oxidoreductase (rxn00211_c0), EC 1.1.1.22
   2 NAD + H2O + UDP-glucose <-> 2 NADH + 3 H+ + UDPglucuronate  (cytosol)
   Genes: (Annotated_BL225C.CDS.12748 or Annotated_BL225C.CDS.12630 or smc02641) or (smc02641)

4. D-Xylose ketol-isomerase (rxn01044_c0), EC 5.3.1.5
   Xylose <-> D-Lyxulose  (cytosol)
   Genes: smc03163 or (smc03163)

5. ATP:D-xylulose 5-phosphotransferase (rxn01199_c0), EC 2.7.1.17
   ATP + D-Lyxulose <-> ADP + D-Xylulose5-phosphate  (cytosol)
   Genes: (smc03164 or smc02334) or ((smc03164 or smc02334))

6. Xylitol:NAD+ 2-oxidoreductase (D-xylulose-forming) (rxn01385_c0), EC 1.1.1.9
   NAD + Xylitol <-> NADH + H+ + D-Lyxulose  (cytosol)
   Genes: smc01992 or (smc01992)

7. D-arabinitol:NAD 4-oxidoreductase (rxn03883_c0), EC 1.1.1.11
   NAD + D-Lyxitol <-> NADH + H+ + D-Lyxulose  (cytosol)
   Genes: smc01500 or smc01500

8. D-Glucuronate ketol-isomerase (rxn01080_c0), EC 5.3.1.12
   Glucuronate <-> D-Fructuronate  (cytosol)
   Genes: Annotated_BL225C.CDS.12465

9. D-Mannonate:NAD+ 5-oxidoreductase (rxn01775_c0), EC 1.1.1.57
   NAD + D-Mannonate <-> NADH + H+ + D-Fructuronate  (cytosol)
   Genes: Annotated_BL225C.CDS.13493

10. ATP:D-ribulose 5-phosphotransferase (rxn01114_c0), EC 2.7.1.16, 2.7.1.47
   ATP + D-Ribulose <-> ADP + D-Ribulose5-phosphate  (cytosol)
   Genes: (smc01503 or Annotated_BL225C.CDS.12257 or smc01618) or ((smc01503 or smc01618))

11. D-Altronate hydro-lyase (rxn01122_c0), EC 4.2.1.7
   D-Altronate -> H2O + 2-keto-3-deoxygluconate  (cytosol)
   Genes: smc02776 or (smc02776)

12. ATP:L-rhamnulose 1-phosphotransferase (rxn01390_c0), EC 2.7.1.5
   ATP + L-Lyxulose <-> ADP + L-Xylulose 1-phosphate  (cytosol)
   Genes: Annotated_BL225C.CDS.12909

13. D-Galacturonate ketol-isomerase (rxn01457_c0), EC 5.3.1.12
   D-Galacturonate <-> D-Tagaturonate  (cytosol)
   Genes: Annotated_BL225C.CDS.12465

14. D-Xylonate hydro-lyase (rxn01753_c0), EC 4.2.1.82
   D-Xylonate -> H2O + 2-Dehydro-3-deoxy-D-xylonate  (cytosol)
   Genes: Annotated_BL225C.CDS.11065

15. ATP:L-ribulose 5-phosphotransferase (rxn01763_c0), EC 2.7.1.16
   ATP + L-Ribulose <-> ADP + L-ribulose-5-phosphate  (cytosol)
   Genes: Annotated_BL225C.CDS.12257

16. D-mannonate hydro-lyase (rxn03885_c0), EC 4.2.1.8
   D-Mannonate -> H2O + 2-keto-3-deoxygluconate  (cytosol)
   Genes: Annotated_BL225C.CDS.12945 or ((Annotated_BL225C.CDS.11420 or Annotated_BL225C.CDS.10806))